Cardiolipin Biosynthesis CL(a-13:0/a-15:0/18:2(9Z,11Z)/a-21:0) (SMP0043971, PW044875)

Organism: Homo sapiens
Category: Disease

Description:
Cardiolipin (CL) is an important component of the inner mitochondrial membrane where it constitutes about 20% of the total lipid composition. It is essential for the optimal function of numerous enzymes that are involved in mitochondrial energy metabolism. (Wikipedia) Cardiolipin biosynthesis occurs mainly in the mitochondria, but there also exists an alternative synthesis route for CDP-diacylglycerol that takes place in the endoplasmic reticulum. This second route may supplement this pathway. All membrane-localized enzymes are coloured dark green in the image. First, dihydroxyacetone phosphate (or glycerone phosphate) from glycolysis is used by the cytosolic enzyme glycerol-3-phosphate dehydrogenase [NAD(+)] to synthesize sn-glycerol 3-phosphate. Second, the mitochondrial outer membrane enzyme glycerol-3-phosphate acyltransferase esterifies an acyl-group to the sn-1 position of sn-glycerol 3-phosphate to form 1-acyl-sn-glycerol 3-phosphate (lysophosphatidic acid or LPA). Third, the enzyme 1-acyl-sn-glycerol-3-phosphate acyltransferase converts LPA into phosphatidic acid (PA or 1,2-diacyl-sn-glycerol 3-phosphate) by esterifying an acyl-group to the sn-2 position of the glycerol backbone. PA is then transferred to the inner mitochondrial membrane to continue cardiolipin synthesis. Fourth, magnesium-dependent phosphatidate cytidylyltransferase catalyzes the conversion of PA into CDP-diacylglycerol. Fifth, CDP-diacylglycerol--glycerol-3-phosphate 3-phosphatidyltransferase synthesizes phosphatidylglycerophosphate (PGP). Sixth, phosphatidylglycerophosphatase and protein-tyrosine phosphatase dephosphorylates PGP to form phosphatidylglycerol (PG). Last, cardiolipin synthase catalyzes the synthesis of cardiolipin by transferring a phosphatidyl group from a second CDP-diacylglycerol to PG. It requires a divalent metal cation cofactor. Newly synthesized cardiolipins undergo remodeling, a process carried out by the enzyme tafazzin. A mutated tafazzin gene disrupts this post-synthetic remodeling and causes Barth syndrome (BTHS), an X-linked human disease (PMID: 16973164). BTHS patients seem to lack acyl specificity and consequently, many potential cardiolipin species can exist (PMID: 16226238).

Proteins:
Phosphatidate cytidylyltransferase 2 (CDS2, O95674); Cardiolipin synthase (CRLS1, Q9UJA2); CDP-diacylglycerol--glycerol-3-phosphate 3-phosphatidyltransferase, mitochondrial (PGS1, Q32NB8); Glycerol-3-phosphate acyltransferase 1, mitochondrial (GPAM, Q9HCL2); Glycerol-3-phosphate dehydrogenase [NAD(+)], cytoplasmic (GPD1, P21695); Phosphatidylglycerophosphatase and protein-tyrosine phosphatase 1 (PTPMT1, Q8WUK0); 1-acyl-sn-glycerol-3-phosphate acyltransferase epsilon (AGPAT5, Q9NUQ2)

Metabolites:
Anteisopentadecanoyl-CoA; Anteisotridecanoyl-CoA; CDP-DG(18:2(9Z,11Z)/a-21:0); CDP-DG(a-13:0/a-15:0); CL(a-13:0/a-15:0/18:2(9Z,11Z)/a-21:0); Coenzyme A; Cytidine monophosphate; Cytidine triphosphate; Dihydroxyacetone phosphate; Glycerol 3-phosphate; Hydrogen Ion; LPA(a-13:0/0:0); NAD; NADH; PA(a-13:0/a-15:0); PG(a-13:0/a-15:0); PGP(a-13:0/a-15:0); Phosphate; Pyrophosphate; Water

Steps:
1. NADH + Dihydroxyacetone phosphate + Hydrogen Ion => NAD + Glycerol 3-phosphate; catalysed by Glycerol-3-phosphate dehydrogenase [NAD(+)], cytoplasmic (GPD1)
2. Anteisotridecanoyl-CoA + Glycerol 3-phosphate => Coenzyme A + LPA(a-13:0/0:0); catalysed by Glycerol-3-phosphate acyltransferase 1, mitochondrial (GPAM)
3. Anteisopentadecanoyl-CoA + LPA(a-13:0/0:0) => Coenzyme A + PA(a-13:0/a-15:0); catalysed by 1-acyl-sn-glycerol-3-phosphate acyltransferase epsilon (AGPAT5)
4. Cytidine triphosphate + PA(a-13:0/a-15:0) => CDP-DG(a-13:0/a-15:0) + Pyrophosphate; catalysed by Phosphatidate cytidylyltransferase 2 (CDS2); EC 2.7.7.41
5. CDP-DG(a-13:0/a-15:0) + Glycerol 3-phosphate => Cytidine monophosphate + PGP(a-13:0/a-15:0); catalysed by CDP-diacylglycerol--glycerol-3-phosphate 3-phosphatidyltransferase, mitochondrial (PGS1); EC 2.7.8.5
6. Water + PGP(a-13:0/a-15:0) => PG(a-13:0/a-15:0) + Phosphate; catalysed by Phosphatidylglycerophosphatase and protein-tyrosine phosphatase 1 (PTPMT1)
7. PG(a-13:0/a-15:0) + CDP-DG(18:2(9Z,11Z)/a-21:0) => Cytidine monophosphate + CL(a-13:0/a-15:0/18:2(9Z,11Z)/a-21:0); catalysed by Cardiolipin synthase (CRLS1)

Linked pathways:
Glycolysis via Dihydroxyacetone phosphate

References:
PMID 16678169, PMID 21173190, PMID 22409430, PMID 18238778, PMID 16460752, PMID 24549054, PMID 7772607, PMID 14702039, PMID 17974005